# Metabolic pathways - Pipistrellus kuhlii (Kuhl's pipistrelle) (part 3 of 14)
KEGG pathway pkl01100
Organism: Pipistrellus kuhlii (Kuhl's pipistrelle) (Eukaryotes > Animals > Mammals > Chiroptera)
The steps and any description are KEGG's general ones. This genome's genes are matched to them by orthology.

GPI-anchor biosynthesis, core oligosaccharide (module M00065, complete in this genome)
7. (GlcN)1 (Ino(acyl)-P)1 (Man)2 (EtN)1 (P)1 <=> (GlcN)1 (Ino(acyl)-P)1 (Man)3 (EtN)1 (P)1. Dolichyl phosphate D-mannose + G00148 <=> Dolichyl phosphate + G00149 (R05922, EC 2.4.1.-). Catalysed by GPI mannosyltransferase 3: PIGB (118720844).
8. (GlcN)1 (Ino(acyl)-P)1 (Man)3 (EtN)1 (P)1 <=> (GlcN)1 (Ino(acyl)-P)1 (Man)3 (EtN)2 (P)2. Phosphatidylethanolamine + G00149 <=> 1,2-Diacyl-sn-glycerol + G13044 (R08107, EC 2.7.-.-). Catalysed by GPI ethanolamine phosphate transferase 2/3 subunit F: PIGF (118717323); GPI ethanolamine phosphate transferase 3 subunit O: PIGO (118716362).
9. (GlcN)1 (Ino(acyl)-P)1 (Man)3 (EtN)2 (P)2 <=> (GlcN)1 (Ino(acyl)-P)1 (Man)3 (EtN)3 (P)3. Phosphatidylethanolamine + G13044 <=> 1,2-Diacyl-sn-glycerol + G13152 (R12702, EC 2.7.-.-). Catalysed by GPI ethanolamine phosphate transferase 2/3 subunit F: PIGF; ethanolamine phosphate transferase 2 subunit G: PIGG (118707123).

Gluconeogenesis, oxaloacetate => fructose-6P (module M00003, complete in this genome)
1. Oxaloacetate <=> Phosphoenolpyruvate. GTP + Oxaloacetate <=> GDP + Phosphoenolpyruvate + CO2 (R00431, EC 4.1.1.32). Catalysed by phosphoenolpyruvate carboxykinase (GTP): PCK1 (118707967), PCK2 (118725631). Alternatively: ITP + Oxaloacetate <=> IDP + Phosphoenolpyruvate + CO2 (R00726, EC 4.1.1.32). Catalysed by phosphoenolpyruvate carboxykinase (GTP): PCK1, PCK2.
2. Phosphoenolpyruvate <=> 2-Phospho-D-glycerate. Reaction R00658 (ENO3, ENO2, ENO1, ENO4), as in step 9 of module M00001.
3. 2-Phospho-D-glycerate <=> 3-Phospho-D-glycerate. Reaction R01518 (PGAM2, PGAM1, BPGM), as in step 8 of module M00001.
4. 3-Phospho-D-glycerate <=> 3-Phospho-D-glyceroyl phosphate. Reaction R01512 (PGK2, PGK1), as in step 7 of module M00001.
5. 3-Phospho-D-glyceroyl phosphate <=> D-Glyceraldehyde 3-phosphate. Reaction R01061 (GAPDH, 118730754, GAPDHS), as in step 6 of module M00001.
6. D-Glyceraldehyde 3-phosphate <=> Glycerone phosphate. Reaction R01015 (TPI1), as in step 5 of module M00001.
7. Glycerone phosphate + D-Glyceraldehyde 3-phosphate <=> D-Fructose 1,6-bisphosphate. Reaction R01068 (ALDOC, ALDOA, ALDOB), as in step 4 of module M00001.
8. D-Fructose 1,6-bisphosphate <=> D-Fructose 6-phosphate. D-Fructose 1,6-bisphosphate + H2O <=> D-Fructose 6-phosphate + Orthophosphate (R00762, EC 3.1.3.11). Catalysed by fructose-1,6-bisphosphatase I: FBP1 (118732233), FBP2 (118732241).

Glucuronate pathway (uronate pathway) (module M00014, complete in this genome)
1. UDP-glucose <=> UDP-glucuronate. UDP-glucose + H2O + 2 NAD+ <=> UDP-glucuronate + 2 NADH + 2 H+ (R00286, EC 1.1.1.22). Catalysed by UDPglucose 6-dehydrogenase: UGDH (118707675).
2. UDP-glucuronate <=> beta-D-Glucuronoside. UDP-glucuronate + ROH <=> UDP + beta-D-Glucuronoside (R01383, EC 2.4.1.17). Catalysed by glucuronosyltransferase: 118705701, 118705721, 118705732, 118705753, UGT1A1 (118709113), 118709114, 118709115, 118709116.
3. beta-D-Glucuronoside <=> D-Glucuronate. H2O + beta-D-Glucuronoside <=> D-Glucuronate + Alcohol (R01478, EC 3.2.1.31). Catalysed by beta-glucuronidase: GUSB (118702915); klotho: KL (118730619).
4. D-Glucuronate <=> L-Gulonate. L-Gulonate + NADP+ <=> D-Glucuronate + NADPH + H+ (R01481, EC 1.1.1.2). Catalysed by alcohol dehydrogenase (NADP+): AKR1A1 (118723856).
5. L-Gulonate <=> 3-Dehydro-L-gulonate. L-Gulonate + NAD+ <=> 3-Dehydro-L-gulonate + NADH + H+ (R02640, EC 1.1.1.45). Catalysed by L-gulonate 3-dehydrogenase: CRYL1 (118728704).
6. 3-Dehydro-L-gulonate <=> L-Xylulose. 3-Dehydro-L-gulonate <=> L-Xylulose + CO2 (R01905, EC 4.1.1.34). Catalysed by dehydro-L-gulonate decarboxylase: BKGD (118713809).
7. L-Xylulose <=> Xylitol. Xylitol + NADP+ <=> L-Xylulose + NADPH + H+ (R01904, EC 1.1.1.10). Catalysed by L-xylulose reductase: DCXR (118704550).
8. Xylitol <=> D-Xylulose. Xylitol + NAD+ <=> D-Xylulose + NADH + H+ (R01896, EC 1.1.1.14). Catalysed by L-iditol 2-dehydrogenase: SORD (118722140).
9. D-Xylulose <=> D-Xylulose 5-phosphate. ATP + D-Xylulose <=> ADP + D-Xylulose 5-phosphate (R01639, EC 2.7.1.17). Catalysed by xylulokinase: XYLB (118715492).

N-glycan biosynthesis, complex type (module M00075, complete in this genome)
1. (GlcNAc)3 (Man)5 (Asn)1 <=> (GlcNAc)3 (Man)3 (Asn)1. G00013 + 2 H2O <=> G00014 + 2 alpha-D-Mannose (R05984, EC 3.2.1.114). Catalysed by alpha-mannosidase II: MAN2A1 (118703963), MAN2A2 (118706308).
2. (GlcNAc)3 (Man)3 (Asn)1 <=> (GlcNAc)4 (Man)3 (Asn)1. UDP-N-acetyl-D-glucosamine + G00014 <=> UDP + G00015 (R05985, EC 2.4.1.143). Catalysed by alpha-1,6-mannosyl-glycoprotein beta-1,2-N-acetylglucosaminyltransferase: MGAT2 (118730077).
3. (GlcNAc)4 (Man)3 (Asn)1 <=> (GlcNAc)5 (Man)3 (Asn)1. UDP-N-acetyl-D-glucosamine + G00015 <=> UDP + G00019 (R05986, EC 2.4.1.144). Catalysed by beta-1,4-mannosyl-glycoprotein beta-1,4-N-acetylglucosaminyltransferase: MGAT3 (118728293).
4. From the product of step 2: (GlcNAc)4 (Man)3 (Asn)1 <=> (GlcNAc)5 (Man)3 (Asn)1. UDP-N-acetyl-D-glucosamine + G00015 <=> UDP + G00020 (R05987, EC 2.4.1.145). Catalysed by alpha-1,3-mannosylglycoprotein beta-1,4-N-acetylglucosaminyltransferase A/B: MGAT4D (118711069), MGAT4B (118725935), MGAT4A (118727993).
5. (GlcNAc)5 (Man)3 (Asn)1 <=> (GlcNAc)6 (Man)3 (Asn)1. UDP-N-acetyl-D-glucosamine + G00020 <=> UDP + G00021 (R05991, EC 2.4.1.155). Catalysed by alpha-1,3(6)-mannosylglycoprotein beta-1,6-N-acetyl-glucosaminyltransferase: MGAT5 (118709849); mannosyl alpha-1,6-glycoprotein beta-1,6-N-acetyl-glucosaminyltransferase, isozyme B: MGAT5B (118704584).
6. (GlcNAc)6 (Man)3 (Asn)1 <=> (GlcNAc)7 (Man)3 (Asn)1. UDP-N-acetyl-D-glucosamine + G00021 <=> UDP + G00022 (R05992, EC 2.4.1.201). Catalysed by alpha-1,3-mannosylglycoprotein beta-1,4-N-acetylglucosaminyltransferase C: MGAT4C (118729987).
7. From the product of step 2: (GlcNAc)4 (Man)3 (Asn)1 <=> Core fucose. GDP-L-fucose + G00015 <=> GDP + Core fucose (R05988, EC 2.4.1.68). Catalysed by glycoprotein 6-alpha-L-fucosyltransferase: FUT8 (118716590).
8. Core fucose <=> (Gal)2 (GlcNAc)4 (LFuc)1 (Man)3 (Asn)1. 2 UDP-D-galactose + Core fucose <=> 2 UDP + G00017 (R05989, EC 2.4.1.38). Catalysed by beta-1,4-galactosyltransferase 1: B4GALT1 (118716413); beta-1,4-galactosyltransferase 2: B4GALT2 (118722891); beta-1,4-galactosyltransferase 3: B4GALT3 (118716891).
9. (Gal)2 (GlcNAc)4 (LFuc)1 (Man)3 (Asn)1 <=> DS 3. 2 CMP-N-acetylneuraminate + G00017 <=> 2 CMP + DS 3 (R05990, EC 2.4.3.1). Catalysed by beta-galactoside alpha-2,6-sialyltransferase (sialyltransferase 1): ST6GAL1 (118722907).

Deoxyribonucleotide biosynthesis, ADP/GDP/CDP/UDP => dATP/dGTP/dCTP/dUTP (module M00053, complete in this genome)
1. ADP <=> dADP. dADP + Thioredoxin disulfide + H2O <=> Thioredoxin + ADP (R02017, EC 1.17.4.1). Catalysed by ribonucleoside-diphosphate reductase subunit M1: RRM1 (118713432); ribonucleoside-diphosphate reductase subunit M2: RRM2 (118715943), RRM2B (118718160).
2. dADP <=> dATP. ATP + dADP <=> ADP + dATP (R01137, EC 2.7.4.6). Catalysed by nucleoside-diphosphate kinase: NME3 (118703491), NME6 (118715711), NME7 (118721761), NME2 (118726285), 118726286, 118728875, NME4 (118731499); adenylate/nucleoside-diphosphate kinase: AK9 (118705633).
3. New starting compound: GDP <=> dGDP. dGDP + Thioredoxin disulfide + H2O <=> GDP + Thioredoxin (R02019, EC 1.17.4.1). Catalysed by ribonucleoside-diphosphate reductase subunit M1: RRM1; ribonucleoside-diphosphate reductase subunit M2: RRM2, RRM2B.
4. dGDP <=> dGTP. ATP + dGDP <=> ADP + dGTP (R01857, EC 2.7.4.6). Catalysed by nucleoside-diphosphate kinase: NME3, NME6, NME7, NME2, 118726286, 118728875, NME4; adenylate/nucleoside-diphosphate kinase: AK9.
5. New starting compound: CDP <=> dCDP. dCDP + Thioredoxin disulfide + H2O <=> Thioredoxin + CDP (R02024, EC 1.17.4.1). Catalysed by ribonucleoside-diphosphate reductase subunit M1: RRM1; ribonucleoside-diphosphate reductase subunit M2: RRM2, RRM2B.
6. dCDP <=> dCTP. ATP + dCDP <=> ADP + dCTP (R02326, EC 2.7.4.6). Catalysed by nucleoside-diphosphate kinase: NME3, NME6, NME7, NME2, 118726286, 118728875, NME4; adenylate/nucleoside-diphosphate kinase: AK9.
7. New starting compound: UDP <=> dUDP. dUDP + Thioredoxin disulfide + H2O <=> Thioredoxin + UDP (R02018, EC 1.17.4.1). Catalysed by ribonucleoside-diphosphate reductase subunit M1: RRM1; ribonucleoside-diphosphate reductase subunit M2: RRM2, RRM2B.
8. dUDP <=> dUTP. ATP + dUDP <=> ADP + dUTP (R02331, EC 2.7.4.6). Catalysed by nucleoside-diphosphate kinase: NME3, NME6, NME7, NME2, 118726286, 118728875, NME4; adenylate/nucleoside-diphosphate kinase: AK9.

Heparan sulfate degradation (module M00078, complete in this genome)
1. Heparan sulfate <=> (GlcA)2 (GlcN)1 (GlcNAc)1 (LIdoA)1 (S)4. Heparan sulfate + H2O <=> Heparan sulfate + G13034 (R07811, EC 3.2.1.166, 3.2.1.-). Catalysed by heparanase: HPSE (118704413); heparanase 2: HPSE2 (118719383).
2. (GlcA)2 (GlcN)1 (GlcNAc)1 (LIdoA)1 (S)4 <=> (GlcA)2 (GlcN)1 (GlcNAc)1 (LIdoA)1 (S)3. G13034 + H2O <=> G13035 + Sulfate (R07812, EC 3.1.6.13). Catalysed by iduronate 2-sulfatase: IDS (118716954).
3. (GlcA)2 (GlcN)1 (GlcNAc)1 (LIdoA)1 (S)3 <=> (GlcA)2 (GlcN)1 (GlcNAc)1 (S)3. G13035 + H2O <=> G13036 + L-Iduronic acid (R07813, EC 3.2.1.76). Catalysed by L-iduronidase: IDUA (118707153).
4. (GlcA)2 (GlcN)1 (GlcNAc)1 (S)3 <=> (GlcA)2 (GlcN)1 (GlcNAc)1 (S)2. G13036 + H2O <=> G13037 + Sulfate (R07814, EC 3.10.1.1). Catalysed by N-sulfoglucosamine sulfohydrolase: SGSH (118704505).
5. (GlcA)2 (GlcN)1 (GlcNAc)1 (S)2 <=> (GlcA)2 (GlcNAc)2 (S)2. Acetyl-CoA + G13037 <=> CoA + G13038 (R07815, EC 2.3.1.78). Catalysed by heparan-alpha-glucosaminide N-acetyltransferase: HGSNAT (118729220).
6. (GlcA)2 (GlcNAc)2 (S)2 <=> (GlcA)2 (GlcNAc)1 (S)2. G13038 + H2O <=> G13039 + N-Acetyl-D-glucosamine (R07816, EC 3.2.1.50). Catalysed by alpha-N-acetylglucosaminidase: NAGLU (118726662).
7. (GlcA)2 (GlcNAc)1 (S)2 <=> (GlcA)2 (GlcNAc)1 (S)1. Reaction R07817. No gene is listed for this step.
8. (GlcA)2 (GlcNAc)1 (S)1 <=> (GlcA)1 (GlcNAc)1 (S)1. G13040 + H2O <=> G09660 + D-Glucuronate (R07818, EC 3.2.1.31). Catalysed by beta-glucuronidase: GUSB.
9. (GlcA)1 (GlcNAc)1 (S)1 <=> (GlcA)1 (GlcNAc)1. G09660 + H2O <=> G02632 + Sulfate (R07819, EC 3.1.6.14). Catalysed by N-acetylglucosamine-6-sulfatase: GNS (118730759).

beta-Oxidation, peroxisome, VLCFA (module M00861, complete in this genome)
1. (6Z,9Z,12Z,15Z,18Z,21Z)-Tetracosahexaenoyl-CoA => (2E,6Z,9Z,12Z,15Z,18Z,21Z)-Tetracosaheptaenoyl-CoA. (6Z,9Z,12Z,15Z,18Z,21Z)-Tetracosahexaenoyl-CoA + Oxygen <=> (2E,6Z,9Z,12Z,15Z,18Z,21Z)-Tetracosaheptaenoyl-CoA + Hydrogen peroxide (R07934, EC 1.3.3.6). Catalysed by acyl-CoA oxidase: ACOX1, ACOX3.
2. (2E,6Z,9Z,12Z,15Z,18Z,21Z)-Tetracosaheptaenoyl-CoA => (3R,6Z,9Z,12Z,15Z,18Z,21Z)-3-Hydroxytetracosahexaenoyl-CoA. (3R,6Z,9Z,12Z,15Z,18Z,21Z)-3-Hydroxytetracosahexaenoyl-CoA <=> (2E,6Z,9Z,12Z,15Z,18Z,21Z)-Tetracosaheptaenoyl-CoA + H2O (R07935, EC 4.2.1.119). Catalysed by (3R)-3-hydroxyacyl-CoA dehydrogenase / 3a,7a,12a-trihydroxy-5b-cholest-24-enoyl-CoA hydratase / enoyl-CoA hydratase 2: HSD17B4 (118703106).
3. (3R,6Z,9Z,12Z,15Z,18Z,21Z)-3-Hydroxytetracosahexaenoyl-CoA => (6Z,9Z,12Z,15Z,18Z,21Z)-3-Oxotetracosahexaenoyl-CoA. (3R,6Z,9Z,12Z,15Z,18Z,21Z)-3-Hydroxytetracosahexaenoyl-CoA + NAD+ <=> (6Z,9Z,12Z,15Z,18Z,21Z)-3-Oxotetracosahexaenoyl-CoA + NADH + H+ (R07936, EC 1.1.1.-). Catalysed by (3R)-3-hydroxyacyl-CoA dehydrogenase / 3a,7a,12a-trihydroxy-5b-cholest-24-enoyl-CoA hydratase / enoyl-CoA hydratase 2: HSD17B4.
4. (6Z,9Z,12Z,15Z,18Z,21Z)-3-Oxotetracosahexaenoyl-CoA => (4Z,7Z,10Z,13Z,16Z,19Z)-Docosahexaenoyl-CoA. (4Z,7Z,10Z,13Z,16Z,19Z)-Docosahexaenoyl-CoA + Acetyl-CoA <=> CoA + (6Z,9Z,12Z,15Z,18Z,21Z)-3-Oxotetracosahexaenoyl-CoA (R07937, EC 2.3.1.16, 2.3.1.176). Catalysed by acetyl-CoA acyltransferase 1: ACAA1; sterol carrier protein 2: SCP2 (118724423).
5. New starting compound: (6Z,9Z,12Z,15Z,18Z)-Tetracosapentaenoyl-CoA => (2E,6Z,9Z,12Z,15Z,18Z)-Tetracosahexaenoyl-CoA. (6Z,9Z,12Z,15Z,18Z)-Tetracosapentaenoyl-CoA + Oxygen <=> (2E,6Z,9Z,12Z,15Z,18Z)-Tetracosahexaenoyl-CoA + Hydrogen peroxide (R07950, EC 1.3.3.6). Catalysed by acyl-CoA oxidase: ACOX1, ACOX3.
6. (2E,6Z,9Z,12Z,15Z,18Z)-Tetracosahexaenoyl-CoA => (3R,6Z,9Z,12Z,15Z,18Z)-3-Hydroxytetracosapentaenoyl-CoA. (3R,6Z,9Z,12Z,15Z,18Z)-3-Hydroxytetracosapentaenoyl-CoA <=> (2E,6Z,9Z,12Z,15Z,18Z)-Tetracosahexaenoyl-CoA + H2O (R07951, EC 4.2.1.119). Catalysed by (3R)-3-hydroxyacyl-CoA dehydrogenase / 3a,7a,12a-trihydroxy-5b-cholest-24-enoyl-CoA hydratase / enoyl-CoA hydratase 2: HSD17B4.
7. (3R,6Z,9Z,12Z,15Z,18Z)-3-Hydroxytetracosapentaenoyl-CoA => (6Z,9Z,12Z,15Z,18Z)-3-Oxotetracosapentaenoyl-CoA. (3R,6Z,9Z,12Z,15Z,18Z)-3-Hydroxytetracosapentaenoyl-CoA + NAD+ <=> (6Z,9Z,12Z,15Z,18Z)-3-Oxotetracosapentaenoyl-CoA + NADH + H+ (R07952, EC 1.1.1.-). Catalysed by (3R)-3-hydroxyacyl-CoA dehydrogenase / 3a,7a,12a-trihydroxy-5b-cholest-24-enoyl-CoA hydratase / enoyl-CoA hydratase 2: HSD17B4.
8. (6Z,9Z,12Z,15Z,18Z)-3-Oxotetracosapentaenoyl-CoA => (4Z,7Z,10Z,13Z,16Z)-Docosapentaenoyl-CoA. (4Z,7Z,10Z,13Z,16Z)-Docosapentaenoyl-CoA + Acetyl-CoA <=> CoA + (6Z,9Z,12Z,15Z,18Z)-3-Oxotetracosapentaenoyl-CoA (R07953, EC 2.3.1.16, 2.3.1.176). Catalysed by acetyl-CoA acyltransferase 1: ACAA1; sterol carrier protein 2: SCP2.

Heme biosynthesis, animals and fungi, glycine => heme (module M00868, complete in this genome)
1. Glycine <=> 5-Aminolevulinate. Succinyl-CoA + Glycine <=> 5-Aminolevulinate + CoA + CO2 (R00830, EC 2.3.1.37). Catalysed by 5-aminolevulinate synthase: ALAS2 (118706468), ALAS1 (118715607).
2. 5-Aminolevulinate <=> Porphobilinogen. 2 5-Aminolevulinate <=> Porphobilinogen + 2 H2O (R00036, EC 4.2.1.24). Catalysed by porphobilinogen synthase: ALAD (118716149).
3. Porphobilinogen <=> Hydroxymethylbilane. 4 Porphobilinogen + H2O <=> Hydroxymethylbilane + 4 Ammonia (R00084, EC 2.5.1.61). Catalysed by hydroxymethylbilane synthase: HMBS (118710610).
4. Hydroxymethylbilane <=> Uroporphyrinogen III. Hydroxymethylbilane <=> Uroporphyrinogen III + H2O (R03165, EC 4.2.1.75). Catalysed by uroporphyrinogen-III synthase: UROS (118719593).
5. Uroporphyrinogen III <=> Coproporphyrinogen III. Uroporphyrinogen III <=> Coproporphyrinogen III + 4 CO2 (R03197, EC 4.1.1.37). Catalysed by uroporphyrinogen decarboxylase: UROD (118723728).
6. Coproporphyrinogen III <=> Protoporphyrinogen IX. Coproporphyrinogen III + Oxygen <=> Protoporphyrinogen IX + 2 CO2 + 2 H2O (R03220, EC 1.3.3.3). Catalysed by coproporphyrinogen III oxidase: CPOX (118723452).
7. Protoporphyrinogen IX <=> Protoporphyrin. Protoporphyrinogen IX + 3 Oxygen <=> Protoporphyrin + 3 Hydrogen peroxide (R03222, EC 1.3.3.4). Catalysed by protoporphyrinogen/coproporphyrinogen III oxidase: PPOX (118716890).
8. Protoporphyrin <=> Heme. Protoporphyrin + Fe2+ <=> Heme + 2 H+ (R00310, EC 4.98.1.1). Catalysed by protoporphyrin/coproporphyrin ferrochelatase: FECH (118707764).

beta-Oxidation, peroxisome, tri/dihydroxycholestanoyl-CoA => choloyl/chenodeoxycholoyl-CoA (module M00862, complete in this genome)
1. (25S)-3alpha,7alpha,12alpha-Trihydroxy-5beta-cholestan-26-oyl-CoA <=> (24E)-3alpha,7alpha,12alpha-Trihydroxy-5beta-cholest-24-enoyl-CoA. (25S)-3alpha,7alpha,12alpha-Trihydroxy-5beta-cholestan-26-oyl-CoA + Acceptor <=> (24E)-3alpha,7alpha,12alpha-Trihydroxy-5beta-cholest-24-enoyl-CoA + Reduced acceptor (R08735, EC 1.17.99.3). Catalysed by 3alpha,7alpha,12alpha-trihydroxy-5beta-cholestanoyl-CoA 24-hydroxylase: ACOX2 (118715071).
2. (24E)-3alpha,7alpha,12alpha-Trihydroxy-5beta-cholest-24-enoyl-CoA <=> (24R,25R)-3alpha,7alpha,12alpha,24-Tetrahydroxy-5beta-cholestanoyl-CoA. (24R,25R)-3alpha,7alpha,12alpha,24-Tetrahydroxy-5beta-cholestanoyl-CoA <=> (24E)-3alpha,7alpha,12alpha-Trihydroxy-5beta-cholest-24-enoyl-CoA + H2O (R04813, EC 4.2.1.107). Catalysed by (3R)-3-hydroxyacyl-CoA dehydrogenase / 3a,7a,12a-trihydroxy-5b-cholest-24-enoyl-CoA hydratase / enoyl-CoA hydratase 2: HSD17B4.
3. (24R,25R)-3alpha,7alpha,12alpha,24-Tetrahydroxy-5beta-cholestanoyl-CoA <=> 3alpha,7alpha,12alpha-Trihydroxy-5beta-24-oxocholestanoyl-CoA. (24R,25R)-3alpha,7alpha,12alpha,24-Tetrahydroxy-5beta-cholestanoyl-CoA + NAD+ <=> 3alpha,7alpha,12alpha-Trihydroxy-5beta-24-oxocholestanoyl-CoA + NADH + H+ (R04812, EC 1.1.1.-). Catalysed by (3R)-3-hydroxyacyl-CoA dehydrogenase / 3a,7a,12a-trihydroxy-5b-cholest-24-enoyl-CoA hydratase / enoyl-CoA hydratase 2: HSD17B4.
4. 3alpha,7alpha,12alpha-Trihydroxy-5beta-24-oxocholestanoyl-CoA <=> Choloyl-CoA. Propanoyl-CoA + Choloyl-CoA <=> CoA + 3alpha,7alpha,12alpha-Trihydroxy-5beta-24-oxocholestanoyl-CoA (R03719, EC 2.3.1.176). Catalysed by sterol carrier protein 2: SCP2.
5. New starting compound: (25S)-3alpha,7alpha-Dihydroxy-5beta-cholestanoyl-CoA <=> (24E)-3alpha,7alpha-Dihydroxy-5beta-cholest-24-enoyl-CoA. (25S)-3alpha,7alpha-Dihydroxy-5beta-cholestanoyl-CoA + Acceptor <=> (24E)-3alpha,7alpha-Dihydroxy-5beta-cholest-24-enoyl-CoA + Reduced acceptor (R08740, EC 1.17.99.3). Catalysed by 3alpha,7alpha,12alpha-trihydroxy-5beta-cholestanoyl-CoA 24-hydroxylase: ACOX2.
6. (24E)-3alpha,7alpha-Dihydroxy-5beta-cholest-24-enoyl-CoA <=> (24R,25R)-3alpha,7alpha,24-Trihydroxy-5beta-cholestanoyl-CoA. (24E)-3alpha,7alpha-Dihydroxy-5beta-cholest-24-enoyl-CoA + H2O <=> (24R,25R)-3alpha,7alpha,24-Trihydroxy-5beta-cholestanoyl-CoA (R04809, EC 4.2.1.107). Catalysed by (3R)-3-hydroxyacyl-CoA dehydrogenase / 3a,7a,12a-trihydroxy-5b-cholest-24-enoyl-CoA hydratase / enoyl-CoA hydratase 2: HSD17B4.
7. (24R,25R)-3alpha,7alpha,24-Trihydroxy-5beta-cholestanoyl-CoA <=> 3alpha,7alpha-Dihydroxy-5beta-24-oxocholestanoyl-CoA. (24R,25R)-3alpha,7alpha,24-Trihydroxy-5beta-cholestanoyl-CoA + NAD+ <=> 3alpha,7alpha-Dihydroxy-5beta-24-oxocholestanoyl-CoA + NADH + H+ (R04810, EC 1.1.1.-). Catalysed by (3R)-3-hydroxyacyl-CoA dehydrogenase / 3a,7a,12a-trihydroxy-5b-cholest-24-enoyl-CoA hydratase / enoyl-CoA hydratase 2: HSD17B4.
8. 3alpha,7alpha-Dihydroxy-5beta-24-oxocholestanoyl-CoA <=> Chenodeoxycholoyl-CoA. Propanoyl-CoA + Chenodeoxycholoyl-CoA <=> CoA + 3alpha,7alpha-Dihydroxy-5beta-24-oxocholestanoyl-CoA (R04811, EC 2.3.1.176). Catalysed by sterol carrier protein 2: SCP2.

NAD biosynthesis, tryptophan => quinolinate => NAD (module M00912, complete in this genome)
1. L-Tryptophan <=> L-Formylkynurenine. L-Tryptophan + Oxygen <=> L-Formylkynurenine (R00678, EC 1.13.11.11, 1.13.11.52). Catalysed by tryptophan 2,3-dioxygenase: TDO2 (118711144); indoleamine 2,3-dioxygenase: IDO2 (118730235), IDO1 (118730629).
2. L-Formylkynurenine <=> L-Kynurenine. L-Formylkynurenine + H2O <=> Formate + L-Kynurenine (R01959, EC 3.5.1.9). Catalysed by arylformamidase: AFMID (118704458).
3. L-Kynurenine <=> 3-Hydroxy-L-kynurenine. L-Kynurenine + Oxygen + NADPH + H+ <=> 3-Hydroxy-L-kynurenine + NADP+ + H2O (R01960, EC 1.14.13.9). Catalysed by kynurenine 3-monooxygenase: KMO (118710310).
4. 3-Hydroxy-L-kynurenine <=> 3-Hydroxyanthranilate. 3-Hydroxy-L-kynurenine + H2O <=> 3-Hydroxyanthranilate + L-Alanine (R02668, EC 3.7.1.3). Catalysed by kynureninase: KYNU (118709642).
5. 3-Hydroxyanthranilate <=> 2-Amino-3-carboxymuconate semialdehyde. 3-Hydroxyanthranilate + Oxygen <=> 2-Amino-3-carboxymuconate semialdehyde (R02665, EC 1.13.11.6). Catalysed by 3-hydroxyanthranilate 3,4-dioxygenase: HAAO (118717297).
6. 2-Amino-3-carboxymuconate semialdehyde <=> Quinolinate. Quinolinate + H2O <=> 2-Amino-3-carboxymuconate semialdehyde (R04293). Non-enzymatic.
7. Quinolinate <=> Nicotinate D-ribonucleotide. Nicotinate D-ribonucleotide + Diphosphate + CO2 <=> Quinolinate + 5-Phospho-alpha-D-ribose 1-diphosphate (R03348, EC 2.4.2.19). Catalysed by nicotinate-nucleotide pyrophosphorylase (carboxylating): QPRT (118704896).
8. Nicotinate D-ribonucleotide <=> Deamino-NAD+. ATP + Nicotinate D-ribonucleotide <=> Diphosphate + Deamino-NAD+ (R03005, EC 2.7.7.1, 2.7.7.18). Catalysed by nicotinamide mononucleotide adenylyltransferase: NMNAT3 (118715284), NMNAT2 (118721247), NMNAT1 (118731921).
9. Deamino-NAD+ <=> NAD+. ATP + Deamino-NAD+ + L-Glutamine + H2O <=> AMP + Diphosphate + NAD+ + L-Glutamate (R00257, EC 6.3.5.1). Catalysed by NAD+ synthase (glutamine-hydrolysing): NADSYN1 (118721872).

Ubiquinone biosynthesis, eukaryotes, 4-hydroxybenzoate + polyprenyl-PP => ubiquinone (module M00128, complete in this genome)
1. 4-Hydroxybenzoate + all-trans-Polyprenyl diphosphate <=> 4-Hydroxy-3-polyprenylbenzoate. all-trans-Polyprenyl diphosphate + 4-Hydroxybenzoate <=> 4-Hydroxy-3-polyprenylbenzoate + Diphosphate (R05000, EC 2.5.1.39). Catalysed by 4-hydroxybenzoate polyprenyltransferase: COQ2 (118704517).
2. 4-Hydroxy-3-polyprenylbenzoate <=> 3,4-Dihydroxy-5-polyprenylbenzoate. 4-Hydroxy-3-polyprenylbenzoate + 2 Reduced [2Fe-2S] ferredoxin + Oxygen + 2 H+ <=> 3,4-Dihydroxy-5-polyprenylbenzoate + 2 Oxidized [2Fe-2S] ferredoxin + H2O (R08770, EC 1.14.15.45). Catalysed by 4-hydroxy-3-polyprenylbenzoate 5-hydroxylase / 2-methoxy-6-polyprenylphenol 4-hydroxylase: COQ6 (118715391).
3. 3,4-Dihydroxy-5-polyprenylbenzoate <=> 3-Methoxy-4-hydroxy-5-polyprenylbenzoate. 3,4-Dihydroxy-5-polyprenylbenzoate + S-Adenosyl-L-methionine <=> 3-Methoxy-4-hydroxy-5-polyprenylbenzoate + S-Adenosyl-L-homocysteine (R08771, EC 2.1.1.114). Catalysed by polyprenyldihydroxybenzoate methyltransferase / 3-demethylubiquinol 3-O-methyltransferase: COQ3 (118705158).
4. 3-Methoxy-4-hydroxy-5-polyprenylbenzoate <=> 2-Polyprenyl-6-methoxyphenol. 3-Methoxy-4-hydroxy-5-polyprenylbenzoate <=> 2-Polyprenyl-6-methoxyphenol + CO2 (R08772, EC 4.1.1.130). Catalysed by 4-hydroxy-3-methoxy-5-polyprenylbenzoate decarboxylase: COQ4 (118706711).
5. 2-Polyprenyl-6-methoxyphenol <=> 2-Methoxy-6-all-trans-polyprenyl-1,4-benzoquinol. 2-Polyprenyl-6-methoxyphenol + 2 Reduced [2Fe-2S] ferredoxin + Oxygen + 2 H+ <=> 2-Methoxy-6-all-trans-polyprenyl-1,4-benzoquinol + 2 Oxidized [2Fe-2S] ferredoxin + H2O (R13426, EC 1.14.15.46). Catalysed by 4-hydroxy-3-polyprenylbenzoate 5-hydroxylase / 2-methoxy-6-polyprenylphenol 4-hydroxylase: COQ6.
6. 2-Methoxy-6-all-trans-polyprenyl-1,4-benzoquinol <=> 5-Methoxy-2-methyl-3-(all-trans-polyprenyl)benzene-1,4-diol. S-Adenosyl-L-methionine + 2-Methoxy-6-all-trans-polyprenyl-1,4-benzoquinol <=> S-Adenosyl-L-homocysteine + 5-Methoxy-2-methyl-3-(all-trans-polyprenyl)benzene-1,4-diol (R09737, EC 2.1.1.201). Catalysed by 2-methoxy-6-polyprenyl-1,4-benzoquinol methylase: COQ5 (118725526).
7. 5-Methoxy-2-methyl-3-(all-trans-polyprenyl)benzene-1,4-diol => 2-Polyprenyl-3-methyl-6-methoxy-1,4-benzoquinone. Reaction R13456. No gene is listed for this step.
8. 2-Polyprenyl-3-methyl-6-methoxy-1,4-benzoquinone <=> 2-Polyprenyl-3-methyl-5-hydroxy-6-methoxy-1,4-benzoquinone. 2-Polyprenyl-3-methyl-6-methoxy-1,4-benzoquinone + NADH + Oxygen <=> 2-Polyprenyl-3-methyl-5-hydroxy-6-methoxy-1,4-benzoquinone + NAD+ + H2O (R13408, EC 1.14.13.253). Catalysed by 3-demethoxyubiquinone 3-hydroxylase (NADH): COQ7 (118702821).
9. 2-Polyprenyl-3-methyl-5-hydroxy-6-methoxy-1,4-benzoquinone <=> Ubiquinone. 2-Polyprenyl-3-methyl-5-hydroxy-6-methoxy-1,4-benzoquinone + S-Adenosyl-L-methionine <=> Ubiquinone + S-Adenosyl-L-homocysteine (R08781, EC 2.1.1.64). Catalysed by polyprenyldihydroxybenzoate methyltransferase / 3-demethylubiquinol 3-O-methyltransferase: COQ3.

Tryptophan metabolism, tryptophan => kynurenine => 2-aminomuconate (module M00038, complete in this genome)
1. L-Tryptophan <=> L-Formylkynurenine. Reaction R00678 (TDO2, IDO2, IDO1), as in step 1 of module M00912.
2. L-Formylkynurenine <=> L-Kynurenine. Reaction R01959 (AFMID), as in step 2 of module M00912.
3. L-Kynurenine <=> 3-Hydroxy-L-kynurenine. Reaction R01960 (KMO), as in step 3 of module M00912.
4. 3-Hydroxy-L-kynurenine <=> 3-Hydroxyanthranilate. Reaction R02668 (KYNU), as in step 4 of module M00912.
5. 3-Hydroxyanthranilate <=> 2-Amino-3-carboxymuconate semialdehyde. Reaction R02665 (HAAO), as in step 5 of module M00912.
6. 2-Amino-3-carboxymuconate semialdehyde <=> 2-Aminomuconate semialdehyde. 2-Amino-3-carboxymuconate semialdehyde <=> 2-Aminomuconate semialdehyde + CO2 (R04323, EC 4.1.1.45). Catalysed by aminocarboxymuconate-semialdehyde decarboxylase: ACMSD (118709749).
7. 2-Aminomuconate semialdehyde <=> 2-Aminomuconate. 2-Aminomuconate semialdehyde + NAD+ + H2O <=> 2-Aminomuconate + H+ + NADH (R03889, EC 1.2.1.32). Catalysed by aminomuconate-semialdehyde dehydrogenase: ALDH8A1 (118705862).

C5 isoprenoid biosynthesis, mevalonate pathway (module M00095, complete in this genome)
1. Acetyl-CoA <=> Acetoacetyl-CoA. Reaction R00238 (ACAT2, ACAT1, ACAA2, HADHB, ACAA1), as in step 28 of module M00087.
2. Acetoacetyl-CoA + Acetyl-CoA <=> (S)-3-Hydroxy-3-methylglutaryl-CoA. (S)-3-Hydroxy-3-methylglutaryl-CoA + CoA <=> Acetyl-CoA + H2O + Acetoacetyl-CoA (R01978, EC 2.3.3.10). Catalysed by hydroxymethylglutaryl-CoA synthase: HMGCS1 (118703861), HMGCS2 (118727129).
3. (S)-3-Hydroxy-3-methylglutaryl-CoA <=> (R)-Mevalonate. (R)-Mevalonate + CoA + 2 NADP+ <=> (S)-3-Hydroxy-3-methylglutaryl-CoA + 2 NADPH + 2 H+ (R02082, EC 1.1.1.34). Catalysed by hydroxymethylglutaryl-CoA reductase (NADPH): HMGCR (118703505).
4. (R)-Mevalonate <=> (R)-5-Phosphomevalonate. ATP + (R)-Mevalonate <=> ADP + (R)-5-Phosphomevalonate (R02245, EC 2.7.1.36). Catalysed by mevalonate kinase: MVK (118712343).
5. (R)-5-Phosphomevalonate <=> (R)-5-Diphosphomevalonate. ATP + (R)-5-Phosphomevalonate <=> ADP + (R)-5-Diphosphomevalonate (R03245, EC 2.7.4.2). Catalysed by phosphomevalonate kinase: PMVK (118721455).
6. (R)-5-Diphosphomevalonate <=> Isopentenyl diphosphate. ATP + (R)-5-Diphosphomevalonate <=> ADP + Orthophosphate + Isopentenyl diphosphate + CO2 (R01121, EC 4.1.1.33). Catalysed by diphosphomevalonate decarboxylase: MVD (118720684).
7. Isopentenyl diphosphate <=> Dimethylallyl diphosphate (R01123, EC 5.3.3.2). Catalysed by isopentenyl-diphosphate Delta-isomerase: 118702447.

Steroid hormone biosynthesis, cholesterol => pregnenolone => progesterone (module M00107, complete in this genome)
1. Cholesterol <=> 20alpha-Hydroxycholesterol. Cholesterol + Oxygen + 2 H+ + 2 Reduced adrenal ferredoxin <=> 20alpha-Hydroxycholesterol + H2O + 2 Oxidized adrenal ferredoxin (R01454, EC 1.14.15.6). Catalysed by cholesterol monooxygenase (side-chain-cleaving): 118728890.
2. 20alpha-Hydroxycholesterol <=> 20alpha,22beta-Dihydroxycholesterol. 20alpha-Hydroxycholesterol + Oxygen + 2 Reduced adrenal ferredoxin + 2 H+ <=> 20alpha,22beta-Dihydroxycholesterol + H2O + 2 Oxidized adrenal ferredoxin (R04854, EC 1.14.15.6). Catalysed by cholesterol monooxygenase (side-chain-cleaving): 118728890.
3. From the substrate of step 1: Cholesterol <=> 22(R)-Hydroxycholesterol. Cholesterol + Oxygen + 2 Reduced adrenal ferredoxin + 2 H+ <=> 22(R)-Hydroxycholesterol + H2O + 2 Oxidized adrenal ferredoxin (R02723, EC 1.14.15.6). Catalysed by cholesterol monooxygenase (side-chain-cleaving): 118728890.
4. 22(R)-Hydroxycholesterol <=> 20alpha,22beta-Dihydroxycholesterol. 22(R)-Hydroxycholesterol + Oxygen + 2 Reduced adrenal ferredoxin + 2 H+ <=> 20alpha,22beta-Dihydroxycholesterol + H2O + 2 Oxidized adrenal ferredoxin (R04855, EC 1.14.15.6). Catalysed by cholesterol monooxygenase (side-chain-cleaving): 118728890.
5. 20alpha,22beta-Dihydroxycholesterol <=> Pregnenolone. 20alpha,22beta-Dihydroxycholesterol + Oxygen + 2 Reduced adrenal ferredoxin + 2 H+ <=> 4-Methylpentanal + Pregnenolone + 2 H2O + 2 Oxidized adrenal ferredoxin (R03933, EC 1.14.15.6). Catalysed by cholesterol monooxygenase (side-chain-cleaving): 118728890.
6. Pregnenolone <=> Progesterone. Pregnenolone + NAD+ <=> Progesterone + NADH + H+ (R02216, EC 1.1.1.145, 5.3.3.1). Catalysed by 3beta-hydroxy-Delta5-steroid dehydrogenase / steroid Delta-isomerase: 118727130.

C19/C18-Steroid hormone biosynthesis, pregnenolone => androstenedione => estrone (module M00110, complete in this genome)
1. Pregnenolone <=> 17alpha-Hydroxypregnenolone. Pregnenolone + [Reduced NADPH---hemoprotein reductase] + Oxygen <=> 17alpha-Hydroxypregnenolone + [Oxidized NADPH---hemoprotein reductase] + H2O (R03783, EC 1.14.14.19). Catalysed by steroid 17alpha-monooxygenase / 17alpha-hydroxyprogesterone deacetylase: 118718912.
2. 17alpha-Hydroxypregnenolone <=> Dehydroepiandrosterone. 17alpha-Hydroxypregnenolone + [Reduced NADPH---hemoprotein reductase] + Oxygen <=> Dehydroepiandrosterone + Acetate + [Oxidized NADPH---hemoprotein reductase] + H2O (R08517, EC 1.14.14.32). Catalysed by steroid 17alpha-monooxygenase / 17alpha-hydroxyprogesterone deacetylase: 118718912.
3. Dehydroepiandrosterone <=> Androstenedione. Dehydroepiandrosterone + NAD+ <=> Androstenedione + NADH + H+ (R01837, EC 1.1.1.145, 5.3.3.1). Catalysed by 3beta-hydroxy-Delta5-steroid dehydrogenase / steroid Delta-isomerase: 118727130.
4. Androstenedione <=> 19-Hydroxyandrost-4-ene-3,17-dione. Androstenedione + [Reduced NADPH---hemoprotein reductase] + Oxygen <=> 19-Hydroxyandrost-4-ene-3,17-dione + [Oxidized NADPH---hemoprotein reductase] + H2O (R01840, EC 1.14.14.14). Catalysed by aromatase: 118721269.
5. 19-Hydroxyandrost-4-ene-3,17-dione <=> 19-Oxoandrost-4-ene-3,17-dione. 19-Hydroxyandrost-4-ene-3,17-dione + [Reduced NADPH---hemoprotein reductase] + Oxygen <=> 19-Oxoandrost-4-ene-3,17-dione + [Oxidized NADPH---hemoprotein reductase] + 2 H2O (R04759, EC 1.14.14.14). Catalysed by aromatase: 118721269.
6. 19-Oxoandrost-4-ene-3,17-dione <=> Estrone. 19-Oxoandrost-4-ene-3,17-dione + Oxygen + [Reduced NADPH---hemoprotein reductase] <=> Estrone + Formate + [Oxidized NADPH---hemoprotein reductase] + H2O (R02351, EC 1.14.14.14). Catalysed by aromatase: 118721269.

Pyrimidine degradation, uracil => beta-alanine, thymine => 3-aminoisobutanoate (module M00046, complete in this genome)
1. Uracil <=> 5,6-Dihydrouracil. 5,6-Dihydrouracil + NADP+ <=> Uracil + NADPH + H+ (R00978, EC 1.3.1.2). Catalysed by dihydropyrimidine dehydrogenase (NADP+): DPYD (118727125).
